A KEGG organism pathway
Organism: Staphylococcus aureus subsp. aureus T0131 (MRSA) (Prokaryotes > Bacteria > Bacilli > Staphylococcus)
The steps and any description are KEGG's general ones. This genome's genes are matched to them by orthology.

Reaction sequence 1 (genes listed for only part of it)
(1) D-Galactose <=> alpha-D-Galactose (R10619, EC 5.1.3.3). Catalysed by aldose 1-epimerase: SAT0131_02524.
(2) alpha-D-Galactose => alpha-D-Galactose 1-phosphate. Reaction R01092. No gene is listed for this step.
(3) alpha-D-Galactose 1-phosphate + UDP-glucose <=> UDP-alpha-D-galactose + D-Glucose 1-phosphate. Reaction R00955. No gene is listed for this step.
(4) UDP-alpha-D-galactose <=> UDP-glucose. UDP-glucose <=> UDP-alpha-D-galactose (R00291, EC 5.1.3.2). Catalysed by UDP-glucose 4-epimerase: SAT0131_00115.

Further reactions
- D-Tagatose 6-phosphate <=> D-Tagatose 1,6-bisphosphate. D-Tagatose 6-phosphate + ATP <=> D-Tagatose 1,6-bisphosphate + ADP (R03236, EC 2.7.1.11, 2.7.1.144). Catalysed by 6-phosphofructokinase 1: SAT0131_01802; tagatose 6-phosphate kinase: SAT0131_02367.
- D-Tagatose 1,6-bisphosphate <=> Glycerone phosphate + D-Glyceraldehyde 3-phosphate (R01069, EC 4.1.2.40). Catalysed by tagatose 1,6-diphosphate aldolase: SAT0131_02366.
- D-Tagatose 6-phosphate <=> D-Tagatose 1,6-bisphosphate. CTP + D-Tagatose 6-phosphate <=> CDP + D-Tagatose 1,6-bisphosphate (R03237, EC 2.7.1.11). Catalysed by 6-phosphofructokinase 1: SAT0131_01802.
- D-Tagatose 6-phosphate <=> D-Tagatose 1,6-bisphosphate. UTP + D-Tagatose 6-phosphate <=> UDP + D-Tagatose 1,6-bisphosphate (R03238, EC 2.7.1.11). Catalysed by 6-phosphofructokinase 1: SAT0131_01802.
- D-Tagatose 6-phosphate <=> D-Tagatose 1,6-bisphosphate. ITP + D-Tagatose 6-phosphate <=> IDP + D-Tagatose 1,6-bisphosphate (R03239, EC 2.7.1.11). Catalysed by 6-phosphofructokinase 1: SAT0131_01802.
- Galactitol => Galactitol 1-phosphate. Galactitol + Protein N(pi)-phospho-L-histidine <=> Galactitol 1-phosphate + Protein histidine (R05570, EC 2.7.1.200). Catalysed by galactitol PTS system EIIA component: SAT0131_00236; galactitol PTS system EIIB component: SAT0131_00237; galactitol PTS system EIIC component: SAT0131_00238.
- alpha-D-Glucose <=> alpha-D-Glucose 6-phosphate. ATP + alpha-D-Glucose <=> ADP + alpha-D-Glucose 6-phosphate (R01786, EC 2.7.1.2). Catalysed by glucokinase: SAT0131_01641.
- Lactose => Lactose 6'-phosphate. Protein N(pi)-phospho-L-histidine + Lactose <=> Protein histidine + Lactose 6'-phosphate (R04393, EC 2.7.1.207). Catalysed by lactose PTS system EIIA component: SAT0131_02365; lactose PTS system EIICB component: SAT0131_02364.
- Lactose 6'-phosphate => D-Galactose 6-phosphate. Lactose 6'-phosphate + H2O <=> beta-D-Glucose + D-Galactose 6-phosphate (R03256, EC 3.2.1.85). Catalysed by 6-phospho-beta-galactosidase: SAT0131_02363.
- D-Galactose 6-phosphate <=> D-Tagatose 6-phosphate (R03240, EC 5.3.1.26). Catalysed by galactose-6-phosphate isomerase: SAT0131_02368, SAT0131_02369.
- Sucrose => D-Glucose + D-Fructose. Sucrose + H2O <=> D-Fructose + D-Glucose (R00801, EC 3.2.1.20, 3.2.1.26). Catalysed by alpha-glucosidase: SAT0131_01601; beta-fructofuranosidase: SAT0131_02191.
- Raffinose => Melibiose. Raffinose + H2O <=> Melibiose + D-Fructose (R02410, EC 3.2.1.26). Catalysed by beta-fructofuranosidase: SAT0131_02191.
- Stachyose => D-Gal alpha 1->6D-Gal alpha 1->6D-Glucose. Stachyose + H2O <=> D-Gal alpha 1->6D-Gal alpha 1->6D-Glucose + D-Fructose (R03635, EC 3.2.1.26). Catalysed by beta-fructofuranosidase: SAT0131_02191.
- D-Glucose 1-phosphate <=> UDP-glucose. UTP + D-Glucose 1-phosphate <=> Diphosphate + UDP-glucose (R00289, EC 2.7.7.9). Catalysed by UTP--glucose-1-phosphate uridylyltransferase: SAT0131_02698.
- D-Glucose 1-phosphate <=> alpha-D-Glucose 6-phosphate (R00959, EC 5.4.2.2). Catalysed by phosphoglucomutase: SAT0131_02687.

The pathway described above: Galactose metabolism - Staphylococcus aureus subsp. aureus T0131 (MRSA)
KEGG pathway sut00052
Class: Metabolism > Carbohydrate metabolism
